Metabolic pathways - Herbaspirillum seropedicae Z67 (part 6 of 9)
KEGG pathway hsz01100
Organism: Herbaspirillum seropedicae Z67 (Prokaryotes > Bacteria > Betaproteobacteria > Herbaspirillum)
Genes are placed on KEGG's reference pathway by orthology. The organism may not use every step.

[Further reactions]
- Precorrin 4 <=> Precorrin 5. S-Adenosyl-L-methionine + Precorrin 4 <=> S-Adenosyl-L-homocysteine + Precorrin 5 (R05181, EC 2.1.1.133). Catalysed by precorrin-4/cobalt-precorrin-4 C11-methyltransferase: ACP92_13275.
- Precorrin 8X <=> Hydrogenobyrinate (R05177, EC 5.4.99.61). Catalysed by precorrin-8X/cobalt-precorrin-8 methylmutase: ACP92_13290.
- Hydrogenobyrinate <=> Hydrogenobyrinate a,c diamide. Hydrogenobyrinate + 2 L-Glutamine + 2 ATP + 2 H2O <=> Hydrogenobyrinate a,c diamide + 2 Orthophosphate + 2 L-Glutamate + 2 ADP (R05224, EC 6.3.5.9). Catalysed by cobyrinic acid a,c-diamide synthase: ACP92_13250.
- Hydrogenobyrinate a,c diamide <=> Cob(II)yrinate a,c diamide. Hydrogenobyrinate a,c diamide + Cobalt ion + ATP + H2O <=> Cob(II)yrinate a,c diamide + Orthophosphate + ADP + H+ (R05227, EC 6.6.1.2). Catalysed by cobaltochelatase CobN: ACP92_13305.
- Hydroxypyruvate <=> D-Glycerate. D-Glycerate + NAD+ <=> Hydroxypyruvate + NADH + H+ (R01388, EC 1.1.1.81). Catalysed by glyoxylate/hydroxypyruvate/2-ketogluconate reductase: ACP92_07540, ACP92_08100; glyoxylate/hydroxypyruvate reductase: ACP92_05650, ACP92_12425.
- D-Glycerate <=> 2-Phospho-D-glycerate. D-Glycerate + ATP <=> 2-Phospho-D-glycerate + ADP (R08572, EC 2.7.1.165). Catalysed by glycerate 2-kinase: ACP92_10045.
- 2-Phosphoglycolate <=> Glycolate. 2-Phosphoglycolate + H2O <=> Glycolate + Orthophosphate (R01334, EC 3.1.3.18). Catalysed by phosphoglycolate phosphatase: ACP92_09405, ACP92_19410.
- Glycolate + Oxygen <=> Glyoxylate + Hydrogen peroxide (R00475, EC 1.1.3.15). Catalysed by glycolate dehydrogenase FAD-linked subunit: ACP92_19085; glycolate dehydrogenase FAD-binding subunit: glcE (ACP92_19080); glycolate dehydrogenase iron-sulfur subunit: glcF (ACP92_19075).
- Glyoxylate + L-Glutamate <=> 2-Oxoglutarate + Glycine. Glycine + 2-Oxoglutarate <=> Glyoxylate + L-Glutamate (R00372, EC 2.6.1.-). Catalysed by 2-aminoadipate transaminase: ACP92_09040.
- Glyoxylate <=> Glycine. L-Alanine + Glyoxylate <=> Pyruvate + Glycine (R00369, EC 2.6.1.-). Catalysed by 2-aminoadipate transaminase: ACP92_09040.
- Hydroxypyruvate <=> D-Glycerate. D-Glycerate + NADP+ <=> Hydroxypyruvate + NADPH + H+ (R01392, EC 1.1.1.79, 1.1.1.81). Catalysed by glyoxylate/hydroxypyruvate/2-ketogluconate reductase: ACP92_07540, ACP92_08100; glyoxylate/hydroxypyruvate reductase: ACP92_05650, ACP92_12425.
- Glycine <=> Ammonia. Glycine + Tetrahydrofolate + NAD+ <=> 5,10-Methylenetetrahydrofolate + Ammonia + CO2 + NADH + H+ (R01221, EC 1.4.1.27). Catalysed by dihydrolipoyl dehydrogenase: ACP92_07305, ACP92_14870; glycine cleavage system H protein: ACP92_07905.
- Uridine <=> alpha-D-Ribose 1-phosphate. Uridine + Orthophosphate <=> Uracil + alpha-D-Ribose 1-phosphate (R01876, EC 2.4.2.2). Catalysed by purine/pyrimidine-nucleoside phosphorylase: ACP92_07165.
- Demethylmenaquinol <=> Menaquinol. Demethylmenaquinol + S-Adenosyl-L-methionine <=> Menaquinol + S-Adenosyl-L-homocysteine (R09736, EC 2.1.1.163). Catalysed by demethylmenaquinone methyltransferase / 2-methoxy-6-polyprenyl-1,4-benzoquinol methylase: ACP92_19465.
- D-Xylulose <=> D-Xylulose 5-phosphate. ATP + D-Xylulose <=> ADP + D-Xylulose 5-phosphate (R01639, EC 2.7.1.17). Catalysed by xylulokinase: ACP92_02220.
- trans-3-Hydroxycinnamate <=> trans-2,3-Dihydroxycinnamate. trans-3-Hydroxycinnamate + Oxygen + NADH + H+ <=> trans-2,3-Dihydroxycinnamate + H2O + NAD+ (R06787, EC 1.14.13.127). Catalysed by 3-(3-hydroxy-phenyl)propionate hydroxylase: ACP92_02705, ACP92_07800, ACP92_19680.
- p-Tolualdehyde <=> Toluate. p-Tolualdehyde + NADP+ + H2O <=> Toluate + NADPH + H+ (R05289, EC 1.2.1.28). Catalysed by benzaldehyde dehydrogenase (NAD): ACP92_05760, ACP92_22890.
- 2-Methylbenzaldehyde <=> o-Toluate. 2-Methylbenzaldehyde + NADP+ + H2O <=> o-Toluate + NADPH + H+ (R05663, EC 1.2.1.28). Catalysed by benzaldehyde dehydrogenase (NAD): ACP92_05760, ACP92_22890.
- 3-Methylbenzaldehyde <=> m-Methylbenzoate. 3-Methylbenzaldehyde + NADP+ + H2O <=> m-Methylbenzoate + NADPH + H+ (R05664, EC 1.2.1.28). Catalysed by benzaldehyde dehydrogenase (NAD): ACP92_05760, ACP92_22890.
- Coproporphyrin III <=> Fe-coproporphyrin III. Fe-coproporphyrin III + 2 H+ <=> Coproporphyrin III + Fe2+ (R11329, EC 4.99.1.9). Catalysed by protoporphyrin/coproporphyrin ferrochelatase: ACP92_03065.
- L-Formylkynurenine <=> L-Kynurenine. L-Formylkynurenine + H2O <=> Formate + L-Kynurenine (R01959, EC 3.5.1.9). Catalysed by arylformamidase: ACP92_05585, ACP92_18225.
- Pyruvate <=> L-Alanine. L-Alanine + 2-Oxoglutarate <=> Pyruvate + L-Glutamate (R00258, EC 2.6.1.2). Catalysed by alanine-synthesizing transaminase: ACP92_10445.
- N-Acetyl-L-citrulline <=> L-Citrulline. N-Acetyl-L-citrulline + H2O <=> Acetate + L-Citrulline (R09107, EC 3.5.1.16). Catalysed by acetylornithine deacetylase: ACP92_13925, ACP92_16100.
- Anthraniloyl-CoA <=> 2-Methylquinolin-4-ol. Anthraniloyl-CoA + 2 Malonyl-CoA <=> 2-Methylquinolin-4-ol + 3 CO2 + 3 CoA (R12049, EC 2.3.1.-). Catalysed by acyl carrier protein: ACP92_09595, ACP92_13815, ACP92_18455, ACP92_18460, ACP92_21025.
- Indoleglycerol phosphate <=> Indole. Indoleglycerol phosphate <=> Indole + D-Glyceraldehyde 3-phosphate (R02340, EC 4.2.1.20). Catalysed by tryptophan synthase alpha chain: ACP92_16470; tryptophan synthase beta chain: ACP92_16475.
- Nitrogen <=> Ammonia. 16 ATP + Nitrogen + 8 Reduced ferredoxin + 8 H+ + 16 H2O <=> 16 Orthophosphate + 16 ADP + 8 Oxidized ferredoxin + 2 Ammonia + Hydrogen (R05185, EC 1.18.6.1). Catalysed by nitrogenase molybdenum-iron protein alpha chain: ACP92_14280; nitrogenase iron protein NifH: nifH (ACP92_14285); nitrogenase molybdenum-iron protein beta chain: ACP92_14275.
- Acetate <=> Acetyl-CoA. ATP + Acetate + CoA <=> AMP + Diphosphate + Acetyl-CoA (R00235, EC 6.2.1.1). Catalysed by acetyl-CoA synthetase: ACP92_00095, ACP92_04625, ACP92_07760.
- L-Gulonate <=> L-Gulono-1,4-lactone. L-Gulono-1,4-lactone + H2O <=> L-Gulonate (R02933, EC 3.1.1.17). Catalysed by gluconolactonase: ACP92_20070, ACP92_22245.
- 5,10-Methylenetetrahydrofolate <=> 5-Methyltetrahydrofolate. 5-Methyltetrahydrofolate + NAD+ <=> 5,10-Methylenetetrahydrofolate + NADH + H+ (R07168, EC 1.5.1.54). Catalysed by methylenetetrahydrofolate reductase (NADH): ACP92_21405.
- L-4-Hydroxyphenylglycine + L-Arginine + L-Serine <=> Nocardicin G. 5 ATP + 3 L-4-Hydroxyphenylglycine + L-Arginine + L-Serine + H2O <=> 5 AMP + 5 Diphosphate + Nocardicin G + L-4-Hydroxyphenylglycyl-L-arginine (R10880). Catalysed by MbtH protein: ACP92_11700.
- 2-Dehydro-3-deoxy-D-gluconate <=> 2-Dehydro-3-deoxy-6-phospho-D-gluconate. ATP + 2-Dehydro-3-deoxy-D-gluconate <=> ADP + 2-Dehydro-3-deoxy-6-phospho-D-gluconate (R01541, EC 2.7.1.45). Catalysed by 2-dehydro-3-deoxygluconokinase: ACP92_07535, ACP92_08705.
- Thiamin monophosphate <=> Thiamine. Thiamin monophosphate + H2O <=> Thiamine + Orthophosphate (R02135, EC 3.1.3.100). Catalysed by ribosome biogenesis GTPase / thiamine phosphate phosphatase: ACP92_07185.
- 2-trans,6-trans-Farnesal <=> Farnesoic acid. 2-trans,6-trans-Farnesal + NAD+ + H2O <=> Farnesoic acid + NADH + H+ (R08146, EC 1.2.1.3). Catalysed by aldehyde dehydrogenase (NAD+): ACP92_04810, ACP92_05115, ACP92_05705, ACP92_11250.
- 3-Ureidopropionate <=> beta-Alanine. 3-Ureidopropionate + H2O <=> beta-Alanine + CO2 + Ammonia (R00905, EC 3.5.1.6). Catalysed by beta-ureidopropionase / N-carbamoyl-L-amino-acid hydrolase: ACP92_16300, ACP92_23255.
- (R)-3-Ureidoisobutyrate <=> (R)-3-Amino-2-methylpropanoate. (R)-3-Ureidoisobutyrate + H2O <=> (R)-3-Amino-2-methylpropanoate + CO2 + Ammonia (R04666, EC 3.5.1.6). Catalysed by beta-ureidopropionase / N-carbamoyl-L-amino-acid hydrolase: ACP92_16300, ACP92_23255.
- L-Histidine <=> Urocanate. L-Histidine <=> Urocanate + Ammonia (R01168, EC 4.3.1.3). Catalysed by histidine ammonia-lyase: ACP92_18485, ACP92_22660.
- N-Formimino-L-glutamate <=> N-Formyl-L-glutamate. N-Formimino-L-glutamate + H2O <=> N-Formyl-L-glutamate + Ammonia (R02286, EC 3.5.3.13). Catalysed by formimidoylglutamate deiminase: ACP92_11445.
- L-Threonine <=> 2-Oxobutanoate. L-Threonine <=> 2-Oxobutanoate + Ammonia (R00996, EC 4.3.1.19). Catalysed by threonine dehydratase: ACP92_00265, ACP92_09020, ACP92_19490.
- S-Adenosyl-L-homocysteine <=> S-Ribosyl-L-homocysteine. S-Adenosyl-L-homocysteine + H2O <=> S-Ribosyl-L-homocysteine + Adenine (R00194, EC 3.2.2.9). Catalysed by adenosylhomocysteine nucleosidase: ACP92_21725.
- 7,8-Dihydroneopterin 3'-triphosphate <=> 6-Pyruvoyltetrahydropterin. 7,8-Dihydroneopterin 3'-triphosphate <=> 6-Pyruvoyltetrahydropterin + Triphosphate (R04286, EC 4.2.3.12). Catalysed by 6-pyruvoyltetrahydropterin/6-carboxytetrahydropterin synthase: ACP92_11030.
- L-Serine <=> O-Acetyl-L-serine. L-Serine + Acetyl-CoA <=> O-Acetyl-L-serine + CoA (R00586, EC 2.3.1.30). Catalysed by serine O-acetyltransferase: ACP92_07925, ACP92_09285, ACP92_10030, ACP92_11680.
- (2R)-3-Sulfolactate <=> 3-Sulfopyruvate. (2R)-3-Sulfolactate + NAD+ <=> 3-Sulfopyruvate + NADH + H+ (R07136, EC 1.1.1.37). Catalysed by malate dehydrogenase: ACP92_14920.
- L-Arginine <=> L-Ornithine + Urea. L-Arginine + H2O <=> L-Ornithine + Urea (R00551, EC 3.5.3.1). Catalysed by arginase: ACP92_00305.
- Propanoyl-CoA <=> Propenoyl-CoA. Electron-transferring flavoprotein + Propanoyl-CoA <=> Reduced electron-transferring flavoprotein + Propenoyl-CoA (R04432, EC 1.3.8.1). Catalysed by butyryl-CoA dehydrogenase: ACP92_04640.
- 3-Oxopropanoate <=> Acetyl-CoA. 3-Oxopropanoate + CoA + NAD+ <=> Acetyl-CoA + CO2 + NADH + H+ (R00705, EC 1.2.1.18, 1.2.1.27). Catalysed by malonate-semialdehyde dehydrogenase (acetylating) / methylmalonate-semialdehyde dehydrogenase: ACP92_15390, ACP92_23225, ACP92_23985.
- 3-Oxopropanoate <=> Acetyl-CoA. 3-Oxopropanoate + CoA + NADP+ <=> Acetyl-CoA + CO2 + NADPH + H+ (R00706, EC 1.2.1.18). Catalysed by malonate-semialdehyde dehydrogenase (acetylating) / methylmalonate-semialdehyde dehydrogenase: ACP92_15390, ACP92_23225, ACP92_23985.
- Reduced FMN <=> FMN. Reduced FMN + NAD+ <=> FMN + NADH + H+ (R05705, EC 1.5.1.36). Catalysed by flavin reductase (NADH): ACP92_06700, ACP92_07435.
- 5-Carboxymethyl-2-hydroxymuconate <=> 5-Carboxy-2-oxohept-3-enedioate (R04379, EC 5.3.3.10). Catalysed by 5-carboxymethyl-2-hydroxymuconate isomerase: ACP92_01415.
- Acetoacetate <=> (R)-3-Hydroxybutanoate. (R)-3-Hydroxybutanoate + NAD+ <=> Acetoacetate + NADH + H+ (R01361, EC 1.1.1.30). Catalysed by 3-hydroxybutyrate dehydrogenase: ACP92_06260.
- L-Serine <=> Pyruvate. L-Serine <=> Pyruvate + Ammonia (R00220, EC 4.3.1.19). Catalysed by threonine dehydratase: ACP92_00265, ACP92_09020, ACP92_19490.
- 3-Aminopropanal <=> beta-Alanine. 3-Aminopropanal + NAD+ + H2O <=> beta-Alanine + NADH + H+ (R00904, EC 1.2.1.3). Catalysed by aldehyde dehydrogenase (NAD+): ACP92_04810, ACP92_05115, ACP92_05705, ACP92_11250.
- 8-Amino-7-(carboxyamino)nonanoate <=> Dethiobiotin. 8-Amino-7-(carboxyamino)nonanoate + ATP <=> Dethiobiotin + ADP + Orthophosphate (R12934, EC 6.3.3.3). Catalysed by dethiobiotin synthetase: ACP92_12250.
- CDP-glucose <=> CDP-4-dehydro-6-deoxy-D-glucose. CDP-glucose <=> CDP-4-dehydro-6-deoxy-D-glucose + H2O (R02426, EC 4.2.1.45). Catalysed by CDP-glucose 4,6-dehydratase: ACP92_22020.
- CDP-4-dehydro-6-deoxy-D-glucose <=> CDP-4-dehydro-3,6-dideoxy-D-glucose. CDP-4-dehydro-3,6-dideoxy-D-glucose + NAD+ + H2O <=> CDP-4-dehydro-6-deoxy-D-glucose + NADH + H+ (R03391, EC 1.17.1.1). Catalysed by CDP-4-dehydro-6-deoxyglucose reductase, E3: ACP92_16665.
- CDP-4-dehydro-6-deoxy-D-glucose <=> CDP-4-dehydro-3,6-dideoxy-D-glucose. CDP-4-dehydro-3,6-dideoxy-D-glucose + NADP+ + H2O <=> CDP-4-dehydro-6-deoxy-D-glucose + NADPH + H+ (R03392, EC 1.17.1.1). Catalysed by CDP-4-dehydro-6-deoxyglucose reductase, E3: ACP92_16665.
- L-Histidine <=> Hercynine. L-Histidine + 3 S-Adenosyl-L-methionine + H+ <=> Hercynine + 3 S-Adenosyl-L-homocysteine (R01169, EC 2.1.1.44). Catalysed by L-histidine Nalpha-methyltransferase: ACP92_17185.
- GDP-4-dehydro-6-deoxy-D-mannose <=> GDP-4-amino-4,6-dideoxy-alpha-D-mannose. GDP-4-amino-4,6-dideoxy-alpha-D-mannose + 2-Oxoglutarate <=> GDP-4-dehydro-6-deoxy-D-mannose + L-Glutamate (R10460, EC 2.6.1.102). Catalysed by perosamine synthetase: ACP92_14320, ACP92_20980.
- 1D-myo-Inositol 3-phosphate <=> myo-Inositol. 1D-myo-Inositol 3-phosphate + H2O <=> myo-Inositol + Orthophosphate (R01187, EC 3.1.3.25). Catalysed by myo-inositol-1(or 4)-monophosphatase: ACP92_08570.
- L-Arginine <=> Agmatine. L-Arginine <=> Agmatine + CO2 (R00566, EC 4.1.1.19). Catalysed by arginine decarboxylase: ACP92_17260.
- N4-Acetylaminobutanal <=> 4-Acetamidobutanoate. N4-Acetylaminobutanal + NAD+ + H2O <=> 4-Acetamidobutanoate + NADH + H+ (R05050, EC 1.2.1.3). Catalysed by aldehyde dehydrogenase (NAD+): ACP92_04810, ACP92_05115, ACP92_05705, ACP92_11250.
- (S)-Malate <=> Pyruvate + CO2. (S)-Malate + NADP+ <=> Pyruvate + CO2 + NADPH + H+ (R00216, EC 1.1.1.40). Catalysed by malate dehydrogenase (oxaloacetate-decarboxylating)(NADP+): ACP92_05740, ACP92_16825.
- Dihydrolipoylprotein <=> Lipoylprotein. Dihydrolipoylprotein + NAD+ <=> Lipoylprotein + NADH + H+ (R03815, EC 1.8.1.4). Catalysed by dihydrolipoyl dehydrogenase: ACP92_07305, ACP92_14870.
- 1-Acyl-sn-glycerol 3-phosphate <=> Phosphatidate. Phosphatidate + CoA <=> 1-Acyl-sn-glycerol 3-phosphate + Acyl-CoA (R02241, EC 2.3.1.51). Catalysed by 1-acyl-sn-glycerol-3-phosphate acyltransferase: ACP92_02345, ACP92_03570.
- 2,5-Dioxopentanoate <=> 2-Oxoglutarate. 2,5-Dioxopentanoate + NADP+ + H2O <=> 2-Oxoglutarate + NADPH + H+ (R00264, EC 1.2.1.26, 1.2.1.3). Catalysed by aldehyde dehydrogenase (NAD+): ACP92_04810, ACP92_05115, ACP92_05705, ACP92_11250; 2,5-dioxopentanoate dehydrogenase: ACP92_00730.
- (S)-1-Pyrroline-5-carboxylate <=> L-Proline. L-Proline + NAD+ <=> (S)-1-Pyrroline-5-carboxylate + NADH + H+ (R01248, EC 1.5.1.2). Catalysed by pyrroline-5-carboxylate reductase: ACP92_18970.
- N6-Hydroxy-L-lysine <=> N6-Acetyl-N6-hydroxy-L-lysine. Acetyl-CoA + N6-Hydroxy-L-lysine <=> CoA + N6-Acetyl-N6-hydroxy-L-lysine (R03168, EC 2.3.1.102). Catalysed by acetyl CoA:N6-hydroxylysine acetyl transferase: ACP92_11750.
- Prephenate <=> 3-(4-Hydroxyphenyl)pyruvate. Prephenate + NAD+ <=> 3-(4-Hydroxyphenyl)pyruvate + CO2 + NADH + H+ (R01728, EC 1.3.1.12). Catalysed by prephenate dehydrogenase: ACP92_18405.
- Prephenate <=> L-Arogenate. Oxaloacetate + L-Arogenate <=> L-Aspartate + Prephenate (R01731, EC 2.6.1.57). Catalysed by aromatic-amino-acid transaminase: ACP92_15835, ACP92_22005.
- Benzaldehyde <=> Benzoate. Benzaldehyde + NAD+ + H2O <=> Benzoate + NADH + H+ (R01419, EC 1.2.1.28). Catalysed by benzaldehyde dehydrogenase (NAD): ACP92_05760, ACP92_22890.
- L-Arogenate <=> L-Phenylalanine. L-Arogenate <=> L-Phenylalanine + H2O + CO2 (R00691, EC 4.2.1.51, 4.2.1.91). Catalysed by cyclohexadienyl dehydratase: ACP92_21765; chorismate mutase / prephenate dehydratase: ACP92_18410.
- Starch <=> D-Glucose 1-phosphate. Starch + Orthophosphate <=> Amylose + D-Glucose 1-phosphate (R02111, EC 2.4.1.1). Catalysed by 4-alpha-glucanotransferase: ACP92_12490.
- D-Glucose 1-phosphate <=> D-Glucose 6-phosphate (R08639, EC 5.4.2.2). Catalysed by phosphoglucomutase: ACP92_13345; phosphomannomutase / phosphoglucomutase: ACP92_02355.
- D-Arginine <=> 5-Guanidino-2-oxopentanoate. D-Arginine + Acceptor + H2O <=> 5-Guanidino-2-oxopentanoate + Ammonia + Reduced acceptor (R11018, EC 1.4.99.6). Catalysed by D-arginine dehydrogenase: ACP92_21860.
- GDP-4-dehydro-6-deoxy-D-mannose <=> GDP-L-fucose. GDP-L-fucose + NADP+ <=> GDP-4-dehydro-6-deoxy-D-mannose + NADPH + H+ (R05692, EC 1.1.1.271). Catalysed by GDP-L-fucose synthase: ACP92_22045.
- UDP-N-acetyl-alpha-D-glucosamine <=> UDP-N-acetyl-D-mannosamine (R00420, EC 5.1.3.14). Catalysed by UDP-N-acetylglucosamine 2-epimerase (non-hydrolysing): ACP92_13750.
- Hexadecanoic acid <=> Palmitoyl-CoA. ATP + Hexadecanoic acid + CoA <=> AMP + Palmitoyl-CoA + Diphosphate (R01280, EC 6.2.1.3). Catalysed by long-chain-fatty-acid---CoA ligase: ACP92_12830, ACP92_19265.
- Ubiquinone + NADH + H+ => Ubiquinol + NAD+. Ubiquinone + NADH + H+ + 4 H+ <=> Ubiquinol + NAD+ + 4 H+ (R11945, EC 7.1.1.2). Catalysed by NADH-quinone oxidoreductase subunit A: ACP92_08810; NADH-quinone oxidoreductase subunit B: ACP92_08815; NADH-quinone oxidoreductase subunit C: ACP92_08820; NADH-quinone oxidoreductase subunit D: ACP92_08825; NADH-quinone oxidoreductase subunit E: ACP92_08830; NADH-quinone oxidoreductase subunit F: ACP92_08835; NADH-quinone oxidoreductase subunit G: ACP92_08840; NADH-quinone oxidoreductase subunit H: ACP92_08845; NADH-quinone oxidoreductase subunit I: ACP92_08850; NADH-quinone oxidoreductase subunit J: ACP92_08855; NADH-quinone oxidoreductase subunit K: ACP92_08860; NADH-quinone oxidoreductase subunit L: ACP92_08865; NADH-quinone oxidoreductase subunit M: ACP92_08870; NADH-quinone oxidoreductase subunit N: ACP92_08875.
- D-Ribose 5-phosphate <=> 5-Phospho-alpha-D-ribose 1-diphosphate. ATP + D-Ribose 5-phosphate <=> AMP + 5-Phospho-alpha-D-ribose 1-diphosphate (R01049, EC 2.7.6.1). Catalysed by ribose-phosphate pyrophosphokinase: ACP92_19550.
- Anthranilate <=> Catechol. Anthranilate + Oxygen + NADH + H+ <=> Catechol + Ammonia + CO2 + NAD+ (R00823, EC 1.14.12.1). Catalysed by anthranilate 1,2-dioxygenase large subunit: ACP92_18265; anthranilate 1,2-dioxygenase small subunit: ACP92_18260; anthranilate 1,2-dioxygenase ferredoxin component: ACP92_18255.
- Anthranilate <=> Catechol. Anthranilate + Oxygen + NADPH + H+ <=> Catechol + Ammonia + CO2 + NADP+ (R00825, EC 1.14.12.1). Catalysed by anthranilate 1,2-dioxygenase large subunit: ACP92_18265; anthranilate 1,2-dioxygenase small subunit: ACP92_18260; anthranilate 1,2-dioxygenase ferredoxin component: ACP92_18255.
- 2-Oxoadipate <=> Glutaryl-CoA. 2-Oxoadipate + CoA + NAD+ <=> Glutaryl-CoA + CO2 + NADH + H+ (R01933, EC 1.2.1.-). Catalysed by dihydrolipoyl dehydrogenase: ACP92_07305, ACP92_14870; 2-oxoglutarate dehydrogenase E2 component (dihydrolipoamide succinyltransferase): ACP92_14875.
- Malonyl-[acyl-carrier protein] + Hexadecanoyl-[acp] <=> 3-Oxostearoyl-[acp]. Hexadecanoyl-[acp] + Malonyl-[acyl-carrier protein] <=> 3-Oxostearoyl-[acp] + Acyl-carrier protein + CO2 (R07762, EC 2.3.1.179, 2.3.1.41). Catalysed by 3-oxoacyl-[acyl-carrier-protein] synthase I: ACP92_18510; 3-oxoacyl-[acyl-carrier-protein] synthase II: ACP92_09600, ACP92_18525.
- 3-Oxostearoyl-[acp] <=> (3R)-3-Hydroxyoctadecanoyl-[acyl-carrier protein]. 3-Oxostearoyl-[acp] + NADPH + H+ <=> (3R)-3-Hydroxyoctadecanoyl-[acyl-carrier protein] + NADP+ (R07763, EC 1.1.1.100). Catalysed by 3-oxoacyl-[acyl-carrier protein] reductase: ACP92_06760, fabG, ACP92_14060, ACP92_16605, ACP92_19035, ACP92_19435.
- (3R)-3-Hydroxyoctadecanoyl-[acyl-carrier protein] <=> (2E)-Octadecenoyl-[acp]. (3R)-3-Hydroxyoctadecanoyl-[acyl-carrier protein] <=> (2E)-Octadecenoyl-[acp] + H2O (R07764, EC 2.3.1.-, 4.2.1.-). Catalysed by 3-hydroxyacyl-[acyl-carrier-protein] dehydratase: fabZ.
- (2E)-Octadecenoyl-[acp] <=> Octadecanoyl-[acyl-carrier protein]. (2E)-Octadecenoyl-[acp] + NADH + H+ <=> Octadecanoyl-[acyl-carrier protein] + NAD+ (R07765, EC 1.3.1.9). Catalysed by enoyl-[acyl-carrier protein] reductase I: ACP92_12020, ACP92_17130.
- Retinol <=> Retinal. Retinol + NAD+ <=> Retinal + NADH + H+ (R02124, EC 1.1.1.1). Catalysed by S-(hydroxymethyl)glutathione dehydrogenase / alcohol dehydrogenase: ACP92_13600; alcohol dehydrogenase, propanol-preferring: ACP92_04830.
- CoA <=> Acyl-carrier protein. CoA + Apo-[acyl-carrier protein] <=> Adenosine 3',5'-bisphosphate + Acyl-carrier protein (R01625, EC 2.7.8.7, 2.7.8.-). Catalysed by holo-[acyl-carrier protein] synthase: ACP92_09665; 4'-phosphopantetheinyl transferase: ACP92_11710, ACP92_18535.
- Acetoacetyl-CoA <=> Acetoacetate. Succinyl-CoA + Acetoacetate <=> Succinate + Acetoacetyl-CoA (R00410, EC 2.8.3.5). Catalysed by 3-oxoacid CoA-transferase subunit A: ACP92_23170; 3-oxoacid CoA-transferase subunit B: ACP92_23165.
- Acetoacetyl-CoA <=> (S)-3-Hydroxybutanoyl-CoA. (S)-3-Hydroxybutanoyl-CoA + NADP+ <=> Acetoacetyl-CoA + NADPH + H+ (R01976, EC 1.1.1.157). Catalysed by 3-hydroxybutyryl-CoA dehydrogenase: ACP92_20625.
- (R)-3-Hydroxybutanoyl-CoA <=> Poly-beta-hydroxybutyrate. n (R)-3-Hydroxybutanoyl-CoA <=> Poly-beta-hydroxybutyrate + n CoA (R04254, EC 2.3.1.304). Catalysed by poly[(R)-3-hydroxyalkanoate] polymerase subunit PhaC: ACP92_12015, ACP92_15035.
- Poly-beta-hydroxybutyrate <=> (R)-3-((R)-3-Hydroxybutanoyloxy)butanoate. Poly-beta-hydroxybutyrate + H2O <=> Poly[(R)-3-hydroxybutanoate]x + (R)-3-((R)-3-Hydroxybutanoyloxy)butanoate (R05118, EC 3.1.1.75). Catalysed by poly(3-hydroxybutyrate) depolymerase: ACP92_03195, ACP92_08070.
- 3-Oxopropanoate <=> beta-Alanine. L-Alanine + 3-Oxopropanoate <=> Pyruvate + beta-Alanine (R00907, EC 2.6.1.18). Catalysed by beta-alanine--pyruvate transaminase: ACP92_23220.
- 3-Oxopropanoate <=> beta-Alanine. beta-Alanine + 2-Oxoglutarate <=> 3-Oxopropanoate + L-Glutamate (R00908, EC 2.6.1.19). Catalysed by 4-aminobutyrate aminotransferase: ACP92_05420, ACP92_19665.
- Propanoyl-CoA <=> Propanoyl phosphate. Propanoyl-CoA + Orthophosphate <=> Propanoyl phosphate + CoA (R00921, EC 2.3.1.8). Catalysed by phosphate acetyltransferase: ACP92_01300, ACP92_12025.
- Propanoyl-CoA <=> 2-Methylacetoacetyl-CoA. Propanoyl-CoA + Acetyl-CoA <=> CoA + 2-Methylacetoacetyl-CoA (R00927, EC 2.3.1.16). Catalysed by acetyl-CoA acyltransferase: ACP92_01265.
- 2-Chloro-3-oxoadipate <=> 2,5-Dichloro-4-oxohex-2-enedioate. 2,5-Dichloro-4-oxohex-2-enedioate + 2 NADH + 2 H+ <=> 2-Chloro-3-oxoadipate + Hydrochloric acid + 2 NAD+ (R06848, EC 1.3.1.32). Catalysed by maleylacetate reductase: ACP92_18550.
- 2,5-Dichloro-4-oxohex-2-enedioate <=> 2,5-Dichloro-carboxymethylenebut-2-en-4-olide. 2,5-Dichloro-carboxymethylenebut-2-en-4-olide + H2O <=> 2,5-Dichloro-4-oxohex-2-enedioate (R06835, EC 3.1.1.45). Catalysed by carboxymethylenebutenolidase: ACP92_02270.
- L-Glutamate <=> L-Glutamine. L-Glutamine + H2O <=> L-Glutamate + Ammonia (R00256, EC 3.5.1.2, 3.5.1.38, 6.3.5.5). Catalysed by glutaminase: ACP92_04145; carbamoyl-phosphate synthase large subunit: carB; carbamoyl-phosphate synthase small subunit: ACP92_06915; glutamin-(asparagin-)ase: ACP92_07245.
- L-Glutamate <=> D-Glutamate (R00260, EC 5.1.1.3). Catalysed by glutamate racemase: ACP92_07745.
- 2-Oxoglutarate <=> L-Glutamate. 2 L-Glutamate + NADP+ <=> L-Glutamine + 2-Oxoglutarate + NADPH + H+ (R00114, EC 1.4.1.13). Catalysed by glutamate synthase (NADPH) large chain: ACP92_19575; glutamate synthase (NADPH) small chain: gltD.
- L-Glutamate <=> (S)-1-Pyrroline-5-carboxylate. (S)-1-Pyrroline-5-carboxylate + NAD+ + 2 H2O <=> L-Glutamate + NADH + H+ (R00707, EC 1.2.1.88). Catalysed by RHH-type transcriptional regulator, proline utilization regulon repressor / proline dehydrogenase / delta 1-pyrroline-5-carboxylate dehydrogenase: putA.
- 2-Oxoglutarate <=> L-Glutamate. L-Glutamate + NAD+ + H2O <=> 2-Oxoglutarate + Ammonia + NADH + H+ (R00243, EC 1.4.1.3). Catalysed by glutamate dehydrogenase (NAD(P)+): ACP92_19240.
- Glyoxylate <=> Glycolate. Glycolate + NADP+ <=> Glyoxylate + NADPH + H+ (R00465, EC 1.1.1.79). Catalysed by glyoxylate/hydroxypyruvate/2-ketogluconate reductase: ACP92_07540, ACP92_08100; glyoxylate/hydroxypyruvate reductase: ACP92_05650, ACP92_12425.
- L-erythro-4-Hydroxyglutamate <=> L-1-Pyrroline-3-hydroxy-5-carboxylate. L-1-Pyrroline-3-hydroxy-5-carboxylate + NAD+ + 2 H2O <=> L-erythro-4-Hydroxyglutamate + NADH + H+ (R04444, EC 1.2.1.88). Catalysed by RHH-type transcriptional regulator, proline utilization regulon repressor / proline dehydrogenase / delta 1-pyrroline-5-carboxylate dehydrogenase: putA.
- L-erythro-4-Hydroxyglutamate <=> L-1-Pyrroline-3-hydroxy-5-carboxylate. L-1-Pyrroline-3-hydroxy-5-carboxylate + NADP+ + 2 H2O <=> L-erythro-4-Hydroxyglutamate + NADPH + H+ (R04445, EC 1.2.1.88). Catalysed by RHH-type transcriptional regulator, proline utilization regulon repressor / proline dehydrogenase / delta 1-pyrroline-5-carboxylate dehydrogenase: putA.
- L-erythro-4-Hydroxyglutamate <=> L-4-Hydroxyglutamate semialdehyde. L-erythro-4-Hydroxyglutamate + NADH + H+ <=> L-4-Hydroxyglutamate semialdehyde + NAD+ + H2O (R05051, EC 1.2.1.88). Catalysed by RHH-type transcriptional regulator, proline utilization regulon repressor / proline dehydrogenase / delta 1-pyrroline-5-carboxylate dehydrogenase: putA.
- (4R)-4-Hydroxy-2-oxoglutarate <=> L-erythro-4-Hydroxyglutamate. D-Aspartate + (4R)-4-Hydroxy-2-oxoglutarate <=> Oxaloacetate + L-erythro-4-Hydroxyglutamate (R05053, EC 2.6.1.21). Catalysed by D-alanine transaminase: ACP92_23885.
- Glyoxylate <=> Glycolate. Glycolate + Acceptor <=> Glyoxylate + Reduced acceptor (R00476, EC 1.1.99.14). Catalysed by glycolate dehydrogenase FAD-linked subunit: ACP92_19085; glycolate dehydrogenase FAD-binding subunit: glcE; glycolate dehydrogenase iron-sulfur subunit: glcF.
- Pyruvate <=> (S)-Lactate. (S)-Lactate + 2 Ferricytochrome c <=> Pyruvate + 2 Ferrocytochrome c + 2 H+ (R00196, EC 1.1.2.3). Catalysed by L-lactate dehydrogenase (cytochrome): lldD (ACP92_12980).
- Acetate <=> Acetyl adenylate. ATP + Acetate <=> Diphosphate + Acetyl adenylate (R00316, EC 6.2.1.1). Catalysed by acetyl-CoA synthetase: ACP92_00095, ACP92_04625, ACP92_07760.
- Acetyl adenylate <=> Acetyl-CoA. Acetyl adenylate + CoA <=> AMP + Acetyl-CoA (R00236, EC 6.2.1.1). Catalysed by acetyl-CoA synthetase: ACP92_00095, ACP92_04625, ACP92_07760.
- Acetaldehyde <=> Acetate. Acetaldehyde + NAD+ + H2O <=> Acetate + NADH + H+ (R00710, EC 1.2.1.3). Catalysed by aldehyde dehydrogenase (NAD+): ACP92_04810, ACP92_05115, ACP92_05705, ACP92_11250.
- Acetaldehyde <=> Acetate. Acetaldehyde + NADP+ + H2O <=> Acetate + NADPH + H+ (R00711, EC 1.2.1.-). Catalysed by aldehyde dehydrogenase: ACP92_09450.
- Acetaldehyde <=> Phosphonoacetaldehyde. Phosphonoacetaldehyde + H2O <=> Acetaldehyde + Orthophosphate (R00747, EC 3.11.1.1). Catalysed by phosphonoacetaldehyde hydrolase: ACP92_13130.
- Pyruvate <=> (R)-Lactate. (R)-Lactate + 2 Ferricytochrome c <=> Pyruvate + 2 Ferrocytochrome c + 2 H+ (R00197, EC 1.1.2.4). Catalysed by D-lactate dehydrogenase (cytochrome): ACP92_19095.
- Pyruvate <=> Acetyl-CoA. Pyruvate + CoA + NAD+ <=> Acetyl-CoA + CO2 + NADH + H+ (R00209, EC 1.2.1.104). Catalysed by pyruvate dehydrogenase E1 component: aceE (ACP92_07295), ACP92_19860; dihydrolipoyl dehydrogenase: ACP92_07305, ACP92_14870; pyruvate dehydrogenase E2 component (dihydrolipoyllysine-residue acetyltransferase): ACP92_07300.
- Pyruvate <=> (R)-Lactate. (R)-Lactate + NAD+ <=> Pyruvate + NADH + H+ (R00704, EC 1.1.1.28). Catalysed by D-lactate dehydrogenase (quinone): ACP92_20255; D-lactate dehydrogenase: ACP92_12545.
- Pyruvate <=> L-Cysteine. L-Cysteine + H2O <=> Hydrogen sulfide + Pyruvate + Ammonia (R00782, EC 4.4.1.13). Catalysed by cysteine-S-conjugate beta-lyase: ACP92_14990.
- L-Cystine <=> Thiocysteine. L-Cystine + H2O <=> Pyruvate + Ammonia + Thiocysteine (R02408, EC 4.4.1.13). Catalysed by cysteine-S-conjugate beta-lyase: ACP92_14990.
- Pyruvate <=> D-Alanine. D-Alanine + 2-Oxoglutarate <=> Pyruvate + D-Glutamate (R01148, EC 2.6.1.21). Catalysed by D-alanine transaminase: ACP92_23885.
- D-Alanine <=> D-Alanyl-D-alanine. ATP + 2 D-Alanine <=> ADP + Orthophosphate + D-Alanyl-D-alanine (R01150, EC 6.3.2.4). Catalysed by D-alanine-D-alanine ligase: ACP92_01675.
- Pyruvate <=> D-Alanine. D-Amino acid + Pyruvate <=> 2-Oxo acid + D-Alanine (R01344, EC 2.6.1.21). Catalysed by D-alanine transaminase: ACP92_23885.
- Pyruvate <=> Mercaptopyruvate. Mercaptopyruvate + Thioredoxin <=> Hydrogen sulfide + Pyruvate + Thioredoxin disulfide (R03105, EC 2.8.1.2). Catalysed by thiosulfate/3-mercaptopyruvate sulfurtransferase: ACP92_19130.
